ModelinRefCondition_pre6a (SystemsBioinformatics/cbmpy): Inorganic Ion Transport and Metabolism
Organism: an organism or community that the file does not name
11 reactions.
The model file names no subsystems; reactions are grouped by the subsystem or pathway that their identifiers have in BiGG, VMH, KEGG or MetaCyc, so a group may be only a fragment of its pathway.

- ATP [cytosol] + H2O [cytosol] + Fe2+ [periplasm] -> ADP [cytosol] + H+ [cytosol] + Phosphate [cytosol] + Fe2+ [cytosol]. iron (II) transport via ABC system (periplasm), no gene assigned.
- ATP [cytosol] + H2O [cytosol] + Co2+ [cytosol] -> ADP [cytosol] + H+ [cytosol] + Phosphate [cytosol] + Co2+ [periplasm]. Cobalt (Co+2) ABC transporter (periplasm), no gene assigned.
- ATP [cytosol] + H2O [cytosol] + Sulfate [periplasm] -> ADP [cytosol] + H+ [cytosol] + Phosphate [cytosol] + Sulfate [cytosol]. sulfate transport via ABC system (periplasm) (EC 3.6.3.25), no gene assigned.
- H+ [periplasm] + Sodium [cytosol] <-> H+ [cytosol] + Sodium [periplasm]. sodium transport out via proton antiport (cytoplasm to periplasm), no gene assigned.
- ATP [cytosol] + H2O [cytosol] + Phosphate [periplasm] -> ADP [cytosol] + H+ [cytosol] + 2 Phosphate [cytosol]. phosphate transport via ABC system (uptake, periplasm) (EC 3.6.3.27), no gene assigned.
- H+ [periplasm] + Ammonium [periplasm] -> H+ [cytosol] + Ammonium [cytosol]. ammonia ireversible transport (periplasm), no gene assigned.
- H+ [periplasm] + Calcium [cytosol] -> H+ [cytosol] + Calcium [periplasm]. calcium (Ca+2) transport out via proton antiport (periplasm), no gene assigned.
- ATP [cytosol] + H2O [cytosol] + magnesium [periplasm] -> ADP [cytosol] + H+ [cytosol] + Phosphate [cytosol] + magnesium [cytosol]. magnesium (+2) transport in via P-type Atpase, no gene assigned.
- ATP [cytosol] + H2O [cytosol] + Molybdate [periplasm] -> ADP [cytosol] + H+ [cytosol] + Phosphate [cytosol] + Molybdate [cytosol]. molybdate transport via ABC system (periplasm) (EC 3.6.3.29), no gene assigned.
- ATP [cytosol] + H2O [cytosol] + Zinc [cytosol] -> ADP [cytosol] + H+ [cytosol] + Phosphate [cytosol] + Zinc [periplasm]. Zinc (Zn+2) ABC transporter (periplasm) (EC 3.6.3.5), no gene assigned.
- ATP [cytosol] + H2O [cytosol] + Zinc [periplasm] -> ADP [cytosol] + H+ [cytosol] + Phosphate [cytosol] + Zinc [cytosol]. zinc (Zn+2) transport via ABC system (periplasm) (EC 3.6.3.5), no gene assigned.